2-Oxocarboxylic acid metabolism - Sediminicurvatus halobius
KEGG pathway shai01210
Organism: Sediminicurvatus halobius (Prokaryotes > Bacteria > other Gammaproteobacteria > Sediminicurvatus)
Genes are placed on KEGG's reference pathway by orthology. The organism may not use every step.
Class: Pathway map

2-Oxocarboxylic acids, also called 2-oxo acids and alpha-keto acids, are the most elementary set of metabolites that includes pyruvate (2-oxopropanoate), 2-oxobutanoate, oxaloacetate (2-oxosuccinate) and 2-oxoglutarate. This diagram illustrates the architecture of chain extension and modification reaction modules for 2-oxocarboxylic acids. The chain extension module RM001 is a tricarboxylic pathway where acetyl-CoA derived carbon is used to extend the chain length by one. The chain modification modules RM002 (including RM032) and RM033, together with a reductive amination step (RC00006 or RC00036), generate basic and branched-chain amino acids, respectively. The modification module RM030 is used in the biosynthesis of glucosinolates, a class of plant secondary metabolites, for conversion to oxime followed by addition of thio-glucose moiety. Furthermore, the chain extension from 2-oxoadipate to 2-oxosuberate is followed by coenzyme B biosynthesis in methonogenic archaea.

Valine/isoleucine biosynthesis, pyruvate => valine / 2-oxobutanoate => isoleucine (module M00019, complete in this genome)
1) Pyruvate => (S)-2-Acetolactate. (S)-2-Acetolactate + CO2 <=> 2 Pyruvate (R00226, EC 2.2.1.6). Catalysed by acetolactate synthase I/II/III large subunit: ilvB (LMH63_05370); acetolactate synthase I/III small subunit: ilvN (LMH63_14190).
2) (S)-2-Acetolactate <=> 3-Hydroxy-3-methyl-2-oxobutanoic acid (R05071, EC 1.1.1.86). Catalysed by ketol-acid reductoisomerase: ilvC (LMH63_14185).
3) 3-Hydroxy-3-methyl-2-oxobutanoic acid => (R)-2,3-Dihydroxy-3-methylbutanoate. (R)-2,3-Dihydroxy-3-methylbutanoate + NADP+ <=> 3-Hydroxy-3-methyl-2-oxobutanoic acid + NADPH + H+ (R04440, EC 1.1.1.86). Catalysed by ketol-acid reductoisomerase: ilvC.
  Alternative to steps 2-3: (S)-2-Acetolactate => (R)-2,3-Dihydroxy-3-methylbutanoate. (R)-2,3-Dihydroxy-3-methylbutanoate + NADP+ <=> (S)-2-Acetolactate + NADPH + H+ (R04439, EC 1.1.1.86). Catalysed by ketol-acid reductoisomerase: ilvC.
4) (R)-2,3-Dihydroxy-3-methylbutanoate => 3-Methyl-2-oxobutanoic acid. (R)-2,3-Dihydroxy-3-methylbutanoate <=> 3-Methyl-2-oxobutanoic acid + H2O (R04441, EC 4.2.1.9). Catalysed by dihydroxy-acid dehydratase: ilvD (LMH63_01665).
5) 3-Methyl-2-oxobutanoic acid <=> L-Valine. L-Valine + 2-Oxoglutarate <=> 3-Methyl-2-oxobutanoic acid + L-Glutamate (R01214, EC 2.6.1.42). Catalysed by branched-chain amino acid aminotransferase: LMH63_00930, LMH63_09910.
6) New starting compound: 2-Oxobutanoate => (S)-2-Aceto-2-hydroxybutanoate. Pyruvate + 2-Oxobutanoate <=> (S)-2-Aceto-2-hydroxybutanoate + CO2 (R08648, EC 2.2.1.6). Catalysed by acetolactate synthase I/II/III large subunit: ilvB; acetolactate synthase I/III small subunit: ilvN.
7) (S)-2-Aceto-2-hydroxybutanoate <=> (R)-3-Hydroxy-3-methyl-2-oxopentanoate (R05069, EC 1.1.1.86). Catalysed by ketol-acid reductoisomerase: ilvC.
8) (R)-3-Hydroxy-3-methyl-2-oxopentanoate => (R)-2,3-Dihydroxy-3-methylpentanoate. (R)-2,3-Dihydroxy-3-methylpentanoate + NADP+ <=> (R)-3-Hydroxy-3-methyl-2-oxopentanoate + NADPH + H+ (R05068, EC 1.1.1.86). Catalysed by ketol-acid reductoisomerase: ilvC.
9) (R)-2,3-Dihydroxy-3-methylpentanoate => (S)-3-Methyl-2-oxopentanoic acid. (R)-2,3-Dihydroxy-3-methylpentanoate <=> (S)-3-Methyl-2-oxopentanoic acid + H2O (R05070, EC 4.2.1.9). Catalysed by dihydroxy-acid dehydratase: ilvD.
10) (S)-3-Methyl-2-oxopentanoic acid <=> L-Isoleucine. L-Isoleucine + 2-Oxoglutarate <=> (S)-3-Methyl-2-oxopentanoic acid + L-Glutamate (R02199, EC 2.6.1.42). Catalysed by branched-chain amino acid aminotransferase: LMH63_00930, LMH63_09910.

Citrate cycle, first carbon oxidation, oxaloacetate => 2-oxoglutarate (module M00010, complete in this genome)
1) Oxaloacetate + Acetyl-CoA => Citrate. Citrate + CoA <=> Acetyl-CoA + H2O + Oxaloacetate (R00351, EC 2.3.3.1, 2.3.3.5). Catalysed by citrate synthase: LMH63_01455; 2-methylcitrate synthase: prpC (LMH63_00545).
2) Citrate => Isocitrate. Citrate <=> cis-Aconitate + H2O (R01325, EC 4.2.1.3). Catalysed by aconitate hydratase: acnA (LMH63_07585), LMH63_18365, LMH63_18645. Then: Isocitrate <=> cis-Aconitate + H2O (R01900, EC 4.2.1.3). Catalysed by aconitate hydratase: acnA, LMH63_18365, LMH63_18645. Alternatively: Citrate <=> Isocitrate (R01324, EC 4.2.1.3). Catalysed by aconitate hydratase: acnA, LMH63_18365, LMH63_18645.
3) Isocitrate => 2-Oxoglutarate. Isocitrate + NADP+ <=> Oxalosuccinate + NADPH + H+ (R01899, EC 1.1.1.42). Catalysed by isocitrate dehydrogenase: icd (LMH63_16765). Then: Oxalosuccinate <=> 2-Oxoglutarate + CO2 (R00268, EC 1.1.1.42). Catalysed by isocitrate dehydrogenase: icd. Alternatively: Isocitrate + NADP+ <=> 2-Oxoglutarate + CO2 + NADPH + H+ (R00267, EC 1.1.1.42). Catalysed by isocitrate dehydrogenase: icd.

Ornithine biosynthesis, glutamate => ornithine (module M00028, complete in this genome)
1) L-Glutamate => N-Acetyl-L-glutamate. Acetyl-CoA + L-Glutamate <=> CoA + N-Acetyl-L-glutamate (R00259, EC 2.3.1.1). Catalysed by glutamate N-acetyltransferase / amino-acid N-acetyltransferase: argJ (LMH63_04355); amino-acid N-acetyltransferase: argA (LMH63_16375).
2) N-Acetyl-L-glutamate => N-Acetyl-L-glutamate 5-phosphate. ATP + N-Acetyl-L-glutamate <=> ADP + N-Acetyl-L-glutamate 5-phosphate (R02649, EC 2.7.2.8). Catalysed by acetylglutamate kinase: argB (LMH63_16730).
3) N-Acetyl-L-glutamate 5-phosphate => N-Acetyl-L-glutamate 5-semialdehyde. N-Acetyl-L-glutamate 5-semialdehyde + Orthophosphate + NADP+ <=> N-Acetyl-L-glutamate 5-phosphate + NADPH + H+ (R03443, EC 1.2.1.38). Catalysed by N-acetyl-gamma-glutamyl-phosphate reductase: argC (LMH63_15930).
4) N-Acetyl-L-glutamate 5-semialdehyde => N-Acetylornithine. N-Acetylornithine + 2-Oxoglutarate <=> N-Acetyl-L-glutamate 5-semialdehyde + L-Glutamate (R02283, EC 2.6.1.11). Catalysed by acetylornithine/N-succinyldiaminopimelate aminotransferase: LMH63_04705.
5) N-Acetylornithine => L-Ornithine. N-Acetylornithine + H2O <=> Acetate + L-Ornithine (R00669, EC 3.5.1.16). Catalysed by acetylornithine deacetylase: LMH63_06915, argE (LMH63_16380). Alternatively: N-Acetylornithine + L-Glutamate <=> L-Ornithine + N-Acetyl-L-glutamate (R02282, EC 2.3.1.35). Catalysed by glutamate N-acetyltransferase / amino-acid N-acetyltransferase: argJ.

Leucine biosynthesis, 2-oxoisovalerate => 2-oxoisocaproate (module M00432, complete in this genome)
1) 3-Methyl-2-oxobutanoic acid + Acetyl-CoA => alpha-Isopropylmalate. alpha-Isopropylmalate + CoA <=> Acetyl-CoA + 3-Methyl-2-oxobutanoic acid + H2O (R01213, EC 2.3.3.13). Catalysed by 2-isopropylmalate synthase: leuA (LMH63_09875), LMH63_14175.
2) alpha-Isopropylmalate => (2R,3S)-3-Isopropylmalate. alpha-Isopropylmalate <=> 2-Isopropylmaleate + H2O (R03968, EC 4.2.1.33). Catalysed by 3-isopropylmalate/(R)-2-methylmalate dehydratase large subunit: leuC (LMH63_04875); 3-isopropylmalate/(R)-2-methylmalate dehydratase small subunit: leuD (LMH63_04880). Then: (2R,3S)-3-Isopropylmalate <=> 2-Isopropylmaleate + H2O (R04001, EC 4.2.1.33). Catalysed by 3-isopropylmalate/(R)-2-methylmalate dehydratase large subunit: leuC; 3-isopropylmalate/(R)-2-methylmalate dehydratase small subunit: leuD.
3) (2R,3S)-3-Isopropylmalate => 4-Methyl-2-oxopentanoate. (2R,3S)-3-Isopropylmalate + NAD+ <=> (2S)-2-Isopropyl-3-oxosuccinate + NADH + H+ (R04426, EC 1.1.1.85). Catalysed by 3-isopropylmalate dehydrogenase: leuB (LMH63_04885), LMH63_18400. Then: 4-Methyl-2-oxopentanoate + CO2 <=> (2S)-2-Isopropyl-3-oxosuccinate (R01652). Non-enzymatic.

Ectoine biosynthesis, aspartate => ectoine (module M00033, complete in this genome)
1) L-Aspartate => 4-Phospho-L-aspartate. ATP + L-Aspartate <=> ADP + 4-Phospho-L-aspartate (R00480, EC 2.7.2.4). Catalysed by aspartate kinase: LMH63_07820.
2) 4-Phospho-L-aspartate => L-Aspartate 4-semialdehyde. L-Aspartate 4-semialdehyde + Orthophosphate + NADP+ <=> 4-Phospho-L-aspartate + NADPH + H+ (R02291, EC 1.2.1.11). Catalysed by aspartate-semialdehyde dehydrogenase: asd (LMH63_04890).
3) L-Aspartate 4-semialdehyde => L-2,4-Diaminobutanoate. L-Glutamate + L-Aspartate 4-semialdehyde <=> 2-Oxoglutarate + L-2,4-Diaminobutanoate (R06977, EC 2.6.1.76). Catalysed by diaminobutyrate-2-oxoglutarate transaminase: ectB (LMH63_06660).
4) L-2,4-Diaminobutanoate => N(gamma)-Acetyldiaminobutyrate. L-2,4-Diaminobutanoate + Acetyl-CoA <=> N(gamma)-Acetyldiaminobutyrate + CoA (R06978, EC 2.3.1.178). Catalysed by L-2,4-diaminobutyric acid acetyltransferase: ectA (LMH63_06665).
5) N(gamma)-Acetyldiaminobutyrate => Ectoine. N(gamma)-Acetyldiaminobutyrate <=> H2O + Ectoine (R06979, EC 4.2.1.108). Catalysed by L-ectoine synthase: LMH63_06655.

Isoleucine biosynthesis, pyruvate => 2-oxobutanoate (module M00535, partly present)
1) Pyruvate => (R)-2-Methylmalate. Reaction R07399. No gene is listed for this step.
2) (R)-2-Methylmalate => 2-Methylmaleate. (R)-2-Methylmalate <=> 2-Methylmaleate + H2O (R03896, EC 4.2.1.35). Catalysed by 3-isopropylmalate/(R)-2-methylmalate dehydratase large subunit: leuC; 3-isopropylmalate/(R)-2-methylmalate dehydratase small subunit: leuD.
3) 2-Methylmaleate => D-erythro-3-Methylmalate. 2-Methylmaleate + H2O <=> D-erythro-3-Methylmalate (R03898, EC 4.2.1.35). Catalysed by 3-isopropylmalate/(R)-2-methylmalate dehydratase large subunit: leuC; 3-isopropylmalate/(R)-2-methylmalate dehydratase small subunit: leuD.
4) D-erythro-3-Methylmalate => 2-Oxobutanoate. 2-Oxobutanoate + CO2 + NADH + H+ <=> D-erythro-3-Methylmalate + NAD+ (R00994, EC 1.1.1.85). Catalysed by 3-isopropylmalate dehydrogenase: leuB, LMH63_18400.

Further reactions
  Links 2-Oxoglutarate + L-Phenylalanine and L-Glutamate + Phenylpyruvate. L-Phenylalanine + 2-Oxoglutarate <=> Phenylpyruvate + L-Glutamate (R00694, EC 2.6.1.1). Catalysed by aspartate aminotransferase: LMH63_06760, LMH63_08485, LMH63_14565.
  Links 2-Oxoglutarate + L-Tyrosine and L-Glutamate + 3-(4-Hydroxyphenyl)pyruvate. L-Tyrosine + 2-Oxoglutarate <=> 3-(4-Hydroxyphenyl)pyruvate + L-Glutamate (R00734, EC 2.6.1.1). Catalysed by aspartate aminotransferase: LMH63_06760, LMH63_08485, LMH63_14565.
  2-Oxoglutarate => Succinyl-CoA. 2-Oxoglutarate + CoA + NAD+ <=> Succinyl-CoA + CO2 + NADH + H+ (R08549, EC 1.2.1.105). Catalysed by 2-oxoglutarate dehydrogenase E1 component: LMH63_00525; dihydrolipoyl dehydrogenase: lpdA (LMH63_00275), lpdA (LMH63_00535), LMH63_05915; 2-oxoglutarate dehydrogenase E2 component (dihydrolipoamide succinyltransferase): odhB (LMH63_00530).
  2-Oxoadipate => Glutaryl-CoA. 2-Oxoadipate + CoA + NAD+ <=> Glutaryl-CoA + CO2 + NADH + H+ (R01933, EC 1.2.1.-). Catalysed by dihydrolipoyl dehydrogenase: lpdA, LMH63_05915; 2-oxoglutarate dehydrogenase E2 component (dihydrolipoamide succinyltransferase): odhB.
  Pyruvate => Acetyl-CoA. Pyruvate + CoA + NAD+ <=> Acetyl-CoA + CO2 + NADH + H+ (R00209, EC 1.2.1.104). Catalysed by pyruvate dehydrogenase E1 component: aceE (LMH63_00285), mdeB (LMH63_10695); dihydrolipoyl dehydrogenase: lpdA, LMH63_05915; pyruvate dehydrogenase E2 component (dihydrolipoyllysine-residue acetyltransferase): aceF (LMH63_00280).
  3-Methyl-2-oxobutanoic acid => 2-Methylpropanoyl-CoA. 3-Methyl-2-oxobutanoic acid + CoA + NAD+ <=> 2-Methylpropanoyl-CoA + CO2 + NADH + H+ (R01210, EC 1.2.1.25). Catalysed by dihydrolipoyl dehydrogenase: lpdA, LMH63_05915.
  2-Oxobutanoate <=> (S)-2-Aminobutanoate. (S)-2-Aminobutanoate + 2-Oxoglutarate <=> 2-Oxobutanoate + L-Glutamate (R10991, EC 2.6.1.42). Catalysed by branched-chain amino acid aminotransferase: LMH63_00930, LMH63_09910.
  (S)-3-Methyl-2-oxopentanoic acid => (S)-2-Methylbutanoyl-CoA. (S)-3-Methyl-2-oxopentanoic acid + CoA + NAD+ <=> (S)-2-Methylbutanoyl-CoA + CO2 + NADH + H+ (R03171, EC 1.2.1.25). Catalysed by dihydrolipoyl dehydrogenase: lpdA, LMH63_05915.
  Oxaloacetate <=> L-Aspartate. L-Aspartate + 2-Oxoglutarate <=> Oxaloacetate + L-Glutamate (R00355, EC 2.6.1.1). Catalysed by aspartate aminotransferase: LMH63_06760, LMH63_08485, LMH63_14565.
  alpha-Isopropylmalate => (2R,3S)-3-Isopropylmalate. (2R,3S)-3-Isopropylmalate <=> alpha-Isopropylmalate (R10170, EC 4.2.1.33). Catalysed by 3-isopropylmalate/(R)-2-methylmalate dehydratase large subunit: leuC; 3-isopropylmalate/(R)-2-methylmalate dehydratase small subunit: leuD.
  (2R,3S)-3-Isopropylmalate => 4-Methyl-2-oxopentanoate. (2R,3S)-3-Isopropylmalate + NAD+ <=> 4-Methyl-2-oxopentanoate + CO2 + NADH + H+ (R10052, EC 1.1.1.85). Catalysed by 3-isopropylmalate dehydrogenase: leuB, LMH63_18400.
  4-Methyl-2-oxopentanoate <=> L-Leucine. L-Leucine + 2-Oxoglutarate <=> 4-Methyl-2-oxopentanoate + L-Glutamate (R01090, EC 2.6.1.42). Catalysed by branched-chain amino acid aminotransferase: LMH63_00930, LMH63_09910.
  4-Methyl-2-oxopentanoate => 3-Methylbutanoyl-CoA. 4-Methyl-2-oxopentanoate + CoA + NAD+ <=> 3-Methylbutanoyl-CoA + CO2 + NADH + H+ (R01651, EC 1.2.1.25). Catalysed by dihydrolipoyl dehydrogenase: lpdA, LMH63_05915.
  L-Alanine <=> Pyruvate. L-Alanine + Glyoxylate <=> Pyruvate + Glycine (R00369, EC 2.6.1.44). Catalysed by alanine-glyoxylate transaminase / serine-glyoxylate transaminase / serine-pyruvate transaminase: LMH63_09545, LMH63_17910.
  2-(2'-Methylthio)ethylmalic acid <=> 3-(2'-Methylthio)ethylmalic acid (R08620, EC 4.2.1.170). Catalysed by 3-isopropylmalate/(R)-2-methylmalate dehydratase large subunit: leuC.
  Links 2-Oxo-5-methylthiopentanoic acid and Homomethionine. 2-Oxo-5-methylthiopentanoic acid + L-Amino acid <=> Homomethionine + 2-Oxo acid (R08622, EC 2.6.1.-). Catalysed by branched-chain amino acid aminotransferase: LMH63_00930, LMH63_09910.
  2-(3'-Methylthio)propylmalic acid <=> 3-(3'-Methylthio)propylmalic acid (R08624, EC 4.2.1.170). Catalysed by 3-isopropylmalate/(R)-2-methylmalate dehydratase large subunit: leuC.
  Links 2-Oxo-6-methylthiohexanoic acid and Dihomomethionine. 2-Oxo-6-methylthiohexanoic acid + L-Amino acid <=> Dihomomethionine + 2-Oxo acid (R08626, EC 2.6.1.-). Catalysed by branched-chain amino acid aminotransferase: LMH63_00930, LMH63_09910.
  2-(4'-Methylthio)butylmalic acid <=> 3-(4'-Methylthio)butylmalic acid (R08628, EC 4.2.1.170). Catalysed by 3-isopropylmalate/(R)-2-methylmalate dehydratase large subunit: leuC.
  2-(5'-Methylthio)pentylmalic acid <=> 3-(5'-Methylthio)pentylmalic acid (R08634, EC 4.2.1.170). Catalysed by 3-isopropylmalate/(R)-2-methylmalate dehydratase large subunit: leuC.
  2-(6'-Methylthio)hexylmalic acid <=> 3-(6'-Methylthio)hexylmalic acid (R08641, EC 4.2.1.170). Catalysed by 3-isopropylmalate/(R)-2-methylmalate dehydratase large subunit: leuC.
  2-(7'-Methylthio)heptylmalic acid <=> 3-(7'-Methylthio)heptylmalic acid (R08645, EC 4.2.1.170). Catalysed by 3-isopropylmalate/(R)-2-methylmalate dehydratase large subunit: leuC.

Modules complete in this genome
  Valine/isoleucine biosynthesis, pyruvate => valine / 2-oxobutanoate => isoleucine (M00019)
  Ornithine biosynthesis, glutamate => ornithine (M00028)
  Ectoine biosynthesis, aspartate => ectoine (M00033)
  Citrate cycle, first carbon oxidation, oxaloacetate => 2-oxoglutarate (M00010)
  Citrate cycle, second carbon oxidation, 2-oxoglutarate => oxaloacetate (M00011)
  Leucine biosynthesis, 2-oxoisovalerate => 2-oxoisocaproate (M00432)
  Pyruvate oxidation, pyruvate => acetyl-CoA (M00307)
